C_acetobutylicum (DriesClose/Validation-PaRMMoSaHN): L-aspartate degradation I
Organism: an organism or community that the file does not name
7 reactions and 5 genes.

1. L-Aspartate:2-oxoglutarate aminotransferase, EC 2.6.1.1
   2-Oxoglutarate + L-Aspartate <-> L-Glutamate + Oxaloacetate  (cytosol)
   Genes: BCPNCO_02110 or BCPNCO_05295 or BCPNCO_08855 or BCPNCO_09390 or BCPNCO_12185

2. L-Phenylalanine:2-oxoglutarate aminotransferase, EC 2.6.1.1, 2.6.1.57, 2.6.1.27
   2-Oxoglutarate + L-Phenylalanine <-> L-Glutamate + Phenylpyruvate  (cytosol)
   Genes: BCPNCO_02110 or BCPNCO_05295 or BCPNCO_08855 or BCPNCO_09390 or BCPNCO_12185

3. L-Tyrosine:2-oxoglutarate aminotransferase, EC 2.6.1.1
   2-Oxoglutarate + L-Tyrosine <-> L-Glutamate + p-hydroxyphenylpyruvate  (cytosol)
   Genes: BCPNCO_02110 or BCPNCO_05295 or BCPNCO_08855 or BCPNCO_09390 or BCPNCO_12185

4. L-Cysteine:2-oxoglutarate aminotransferase, EC 2.6.1.1
   2-Oxoglutarate + L-Cysteine <-> L-Glutamate + Mercaptopyruvate  (cytosol)
   Genes: BCPNCO_02110 or BCPNCO_05295 or BCPNCO_08855 or BCPNCO_09390 or BCPNCO_12185

5. L-Cysteate:2-oxoglutarate aminotransferase, EC 2.6.1.1
   2-Oxoglutarate + L-Cysteate <-> L-Glutamate + 3-Sulfopyruvate  (cytosol)
   Genes: BCPNCO_02110 or BCPNCO_05295 or BCPNCO_08855 or BCPNCO_09390 or BCPNCO_12185

6. 3-Sulfino-L-alanine:2-oxoglutarate aminotransferase, EC 2.6.1.1
   2-Oxoglutarate + 3-Sulfinoalanine <-> L-Glutamate + 3-Sulfinopyruvate  (cytosol)
   Genes: BCPNCO_02110 or BCPNCO_05295 or BCPNCO_08855 or BCPNCO_09390 or BCPNCO_12185

7. L-erythro-4-Hydroxyglutamate:2-oxoglutarate aminotransferase, EC 2.6.1.1
   2-Oxoglutarate + (2S,4R)-2-amino-4-hydroxypentanedioate <-> L-Glutamate + (2R)-2-hydroxy-4-oxopentanedioate  (cytosol)
   Genes: BCPNCO_02110 or BCPNCO_05295 or BCPNCO_08855 or BCPNCO_09390 or BCPNCO_12185

Genes: BCPNCO_02110, BCPNCO_05295, BCPNCO_08855, BCPNCO_09390, BCPNCO_12185